One subsystem of C3R17 (sirno/niche_expansion_data), a genome-scale metabolic model of an organism or community that the file does not name: 38 reactions and 19 genes.
The model file names no subsystems; reactions are grouped by the subsystem or pathway that their identifiers have in BiGG, VMH, KEGG or MetaCyc, so a group may be only a fragment of its pathway.

- Arsenate + 2 Reduced glutathione -> Arsenite + Oxidized glutathione + H2O in the cytosol. Arsenate reductase (EC 1.20.4.1), encoded by SEED_fig_6666666_289152_peg_2868.
- Calcium [cytosol] + Sodium [periplasm] <-> Sodium [cytosol] + Calcium [periplasm]. Calcium / sodium antiporter (1:1), encoded by SEED_fig_6666666_289152_peg_3876.
- Cadmium [periplasm] -> Cadmium [cytosol]. Cadmium (+2) transport in via permease (no H+), encoded by SEED_fig_6666666_289152_peg_1011.
- H+ [cytosol] + 2 Chloride [periplasm] -> 2 Chloride [cytosol] + H+ [periplasm]. Chloride transport out via proton antiport (2:1) (periplasm), encoded by SEED_fig_6666666_289152_peg_3091.
- Co2+ [periplasm] -> Co2+ [cytosol]. Cobalt transport in via permease (no H+), encoded by SEED_fig_6666666_289152_peg_1011.
- Cu2+ [periplasm] -> Cu2+ [cytosol]. Copper transport in via permease (no H+), encoded by SEED_fig_6666666_289152_peg_1011.
- Reduced FMN + Methanesulfonate + O2 -> Formaldehyde + FMN + H+ + H2O + Sulfite in the cytosol. FMNH2-dependent monooxygenase (methanesulfonate) (EC 1.14.14.5), no gene assigned.
- ATP [cytosol] + H2O [cytosol] + Fe2+ [periplasm] -> ADP [cytosol] + Fe2+ [cytosol] + H+ [cytosol] + Phosphate [cytosol]. Iron (II) transport via ABC system (periplasm), encoded by SEED_fig_6666666_289152_peg_278.
- Fe2+ [periplasm] -> Fe2+ [cytosol]. Iron (+2) transport in via permease (no H+), encoded by SEED_fig_6666666_289152_peg_1011.
- ATP [cytosol] + H2O [cytosol] + Fe(III)dicitrate [periplasm] -> ADP [cytosol] + 2 Citrate [cytosol] + Fe3+ [cytosol] + H+ [cytosol] + Phosphate [cytosol]. Iron transport from ferric-dicitrate via ABC system (periplasm), encoded by SEED_fig_6666666_289152_peg_2090.
- ATP [cytosol] + H2O [cytosol] + Ferrichrome [periplasm] -> ADP [cytosol] + Ferrichrome [cytosol] + H+ [cytosol] + Phosphate [cytosol]. Ferrichrome transport via ABC system (periplasm) (EC 3.6.3.34), encoded by SEED_fig_6666666_289152_peg_2090.
- 2 Ferrichrome + Reduced riboflavin -> 2 Fe2+ + 2 Ferrichrome minus Fe(III) + 2 H+ + Riboflavin in the cytosol. Ferrichrome reductase, no gene assigned.
- Ferrichrome minus Fe(III) [cytosol] + H+ [periplasm] -> H+ [cytosol] + Ferrichrome minus Fe(III) [periplasm]. Ferrichrome (minus Fe) secretion (to periplasm), no gene assigned.
- Ferrichrome minus Fe(III) [periplasm] + H+ [periplasm] -> H+ [cytosol] + Ferrichrome minus Fe(III) [extracellular space]. Ferrichrome (minus Fe) secretion (to extracellular), no gene assigned.
- ATP [cytosol] + H2O [cytosol] + Fe-enterobactin [periplasm] -> ADP [cytosol] + Fe-enterobactin [cytosol] + H+ [cytosol] + Phosphate [cytosol]. Fe-enterobactin transport via ABC system (periplasm) (EC 3.6.3.34), no gene assigned.
- 2 Fe-enterobactin + Reduced riboflavin -> 2 Enterochelin + 2 Fe2+ + 2 H+ + Riboflavin in the cytosol. Fe-enterobactin reduction (Fe(III)-unloading), no gene assigned.
- Enterochelin [periplasm] + H+ [periplasm] -> H+ [cytosol] + Enterochelin [extracellular space]. Enterochelin transport (secretion periplasm), no gene assigned.
- ATP [cytosol] + H2O [cytosol] + Magnesium [periplasm] -> ADP [cytosol] + H+ [cytosol] + Magnesium [cytosol] + Phosphate [cytosol]. Magnesium (Mg+2) ABC transporter (ubtake, periplasm) (EC 3.6.3.2), encoded by SEED_fig_6666666_289152_peg_1593.
- Mn2+ [periplasm] -> Mn2+ [cytosol]. Manganese transport in via permease (no H+), encoded by SEED_fig_6666666_289152_peg_1011.
- ATP [cytosol] + H2O [cytosol] + Molybdate [periplasm] -> ADP [cytosol] + H+ [cytosol] + Molybdate [cytosol] + Phosphate [cytosol]. Molybdate transport via ABC system (periplasm) (EC 3.6.3.29), encoded by SEED_fig_6666666_289152_peg_1182.
- Sodium [cytosol] + H+ [periplasm] -> H+ [cytosol] + Sodium [periplasm]. Sodium transport out via proton antiport (cytoplasm to periplasm), encoded by SEED_fig_6666666_289152_peg_1273 or SEED_fig_6666666_289152_peg_1942 or SEED_fig_6666666_289152_peg_3363.
- Ammonium [periplasm] <-> Ammonium [cytosol]. Ammonia reversible transport (periplasm), spontaneous (no gene).
- O2 [periplasm] <-> O2 [cytosol]. O2 transport via diffusion (periplasm), spontaneous (no gene).
- H+ [periplasm] + Salmochelin-S2-Fe-III [extracellular space] -> H+ [cytosol] + Salmochelin-S2-Fe-III [periplasm]. Salmochelin s2 Fe III import, encoded by SEED_fig_6666666_289152_peg_3815.
- ATP [cytosol] + H2O [cytosol] + Salmochelin-S2-Fe-III [periplasm] -> ADP [cytosol] + H+ [cytosol] + Phosphate [cytosol] + Salmochelin-S2-Fe-III [cytosol]. Salmochelin s2 Fe III transport via ABC system periplasm, no gene assigned.
- Reduced riboflavin + 2 Salmochelin-S2-Fe-III -> 2 Fe2+ + 2 H+ + Riboflavin + 2 Salmochelin-S2 in the cytosol. Salmochelin s2 Fe III reduction and offloading, no gene assigned.
- H2O + Salmochelin-S2 -> Salmochelin-S1 + Salmochelin-SX in the cytosol. Salmochelin s2 hydrolase, no gene assigned.
- H2O + Salmochelin-S1 -> 2,3-dihydroxybenzoylserine + Salmochelin-SX in the cytosol. Salmochelin s1 hydrolase, no gene assigned.
- ATP [cytosol] + H2O [cytosol] + Salmochelin-S4-Fe-III [periplasm] -> ADP [cytosol] + H+ [cytosol] + Phosphate [cytosol] + Salmochelin-S4-Fe-III [cytosol]. Salmochelin S4 Fe III transport via ABC system periplasm, no gene assigned.
- Reduced riboflavin + 2 Salmochelin-S4-Fe-III -> 2 Fe2+ + 2 H+ + Riboflavin + 2 Salmochelin-S4 in the cytosol. Salmochelin S4 Fe III reduction Fe III unloading, no gene assigned.
- H+ [periplasm] + Salmochelin-S4 [periplasm] -> H+ [cytosol] + Salmochelin-S4 [extracellular space]. Salmochelin S4 transport secretion periplasm, no gene assigned.
- ATP [cytosol] + H2O [cytosol] + Sulfate [periplasm] -> ADP [cytosol] + H+ [cytosol] + Phosphate [cytosol] + Sulfate [cytosol]. Sulfate transport via ABC system (periplasm) (EC 3.6.3.25), encoded by SEED_fig_6666666_289152_peg_1182.
- ATP [cytosol] + H2O [cytosol] + Thiosulfate [periplasm] -> ADP [cytosol] + H+ [cytosol] + Phosphate [cytosol] + Thiosulfate [cytosol]. Thiosulfate transport via ABC system (periplasm) (EC 3.6.3.25), encoded by SEED_fig_6666666_289152_peg_1182.
- H+ [periplasm] + Potassium [periplasm] -> H+ [cytosol] + Potassium [cytosol]. Potassium transport in via proton symport (periplasm), encoded by SEED_fig_6666666_289152_peg_3612 or SEED_fig_6666666_289152_peg_3613 or (SEED_fig_6666666_289152_peg_3612 and SEED_fig_6666666_289152_peg_3613).
- Potassium [cytosol] + H+ [periplasm] -> H+ [cytosol] + Potassium [periplasm]. Potassium transport out via proton antiport (periplasm), encoded by SEED_fig_6666666_289152_peg_2591 or SEED_fig_6666666_289152_peg_3363 or SEED_fig_6666666_289152_peg_928.
- ATP [cytosol] + H2O [cytosol] + Zinc [cytosol] -> ADP [cytosol] + H+ [cytosol] + Phosphate [cytosol] + Zinc [periplasm]. Zinc (Zn+2) ABC transporter, efflux (periplasm) (EC 3.6.3.5), encoded by SEED_fig_6666666_289152_peg_3635.
- Zinc [periplasm] -> Zinc [cytosol]. Zinc transport in via permease (no H+), encoded by SEED_fig_6666666_289152_peg_1011.
- ATP [cytosol] + H2O [cytosol] + Zinc [periplasm] -> ADP [cytosol] + H+ [cytosol] + Phosphate [cytosol] + Zinc [cytosol]. Zinc (Zn+2) transport via ABC system (periplasm) (EC 3.6.3.5), encoded by SEED_fig_6666666_289152_peg_413 or SEED_fig_6666666_289152_peg_469.

Subsystem: Inorganic Ion Transport and Metabolism